One subsystem of Generated by homology with MetaCyc database (JunGeng/Microbiota-D3), a genome-scale metabolic model of Hoylesella buccalis ATCC 35310: 5 reactions and 9 genes.

1. fumarase;fumarate hydratase;fumarase C;fumarase A;fumarase B, EC 4.2.1.2
   (S)-malate <-> fumarate + H2O  (system)
   Genes: WP_004348888.1

2. 2-oxoglutarate synthase;2-oxoglutarate:acceptor oxidoreductase;2-oxoglutarate:ferredoxin oxidoreductase, EC 1.2.7.3
   2-oxoglutarate + CoA + 2 Oxidized-ferredoxins <-> CO2 + H+ + 2 Reduced-ferredoxins + succinyl-CoA  (system)
   Genes: WP_004347560.1 or WP_004347561.1 or WP_004348378.1 or WP_004348380.1

3. succinyl-CoA synthetase (ADP-forming);succinate-CoA ligase;Succinyl-CoA ligase;succinyl-CoA ligase, EC 6.2.1.5
   ATP + CoA + succinate <-> ADP + phosphate + succinyl-CoA  (system)
   Genes: WP_004350736.1 or WP_004350737.1

4. succinate dehydrogenase (quinone), EC 1.3.5.1
   ETR-Quinones + succinate -> ETR-Quinols + fumarate  (system)
   Genes: WP_155813635.1

5. malate dehydrogenase;malate dehydrogenase (NAD-linked);malate dehydrogenase (NAD), EC 1.1.1.37
   (S)-malate + NAD+ <-> NADH + oxaloacetate + H+  (system)
   Genes: NQ518_RS11795

Subsystem: TCA cycle V (2-oxoglutarate:ferredoxin oxidoreductase)